Riboflavin metabolism in an organism or community that the file does not name
Subsystem of SRR9222086.asm1 (Gibbons-Lab/2021_microbiome_course_data), a genome-scale metabolic model of an organism or community that the file does not name. It holds 3 reactions and 4 genes.
The model file names no subsystems; reactions are grouped by the subsystem or pathway that their identifiers have in BiGG, VMH, KEGG or MetaCyc, so a group may be only a fragment of its pathway.

- FMN C17H19N4O9P + H2O → Phosphate + Riboflavin C17H20N4O6 in the cytosol. Acid phosphatase (FMN) (EC 3.1.3.102, 3.1.3.2), encoded by k141_229_34 or k141_2_23. Rhea 35587, 35588; KEGG R00548; MetaNetX MNXR95393.
- GTP + 3 H2O → 2 5 Diamino 6 hydroxy 4 5 phosphoribosylamino pyrimidine + Formate + 2 H+ + Diphosphate in the cytosol. GTP cyclohydrolase II, encoded by k141_73_2. MetaNetX MNXR100454.
- 2 5 Diamino 6 hydroxy 4 5 phosphoribosylamino pyrimidine + H2O + H+ → 5-Amino-6-(5'-phosphoribosylamino)uracil + Ammonium in the cytosol. Diaminohydroxyphosphoribosylaminopyrimidine deaminase, encoded by k141_123_25. MetaNetX MNXR97430.